One subsystem of GCF_000154205.1_ASM15420v1_genomic (zimmmermann-kogadeeva-group/GEMsembler), a genome-scale metabolic model of an organism or community that the file does not name: 17 reactions and 9 genes.

1. ATP:pyruvate 2-O-phosphotransferase, EC 2.7.1.40
   H+ + ADP + Phosphoenolpyruvate → Pyruvate + ATP  (cytosol)
   Genes: NZ_DS362248.1_325996_324602

2. (S)-malate:NAD+ oxidoreductase, EC 1.1.1.37
   NAD + L-Malate ⇌ H+ + NADH + Oxaloacetate  (cytosol)
   Genes: NZ_DS362247.1_146690_147550

3. L-Aspartate:2-oxoglutarate aminotransferase, EC 2.6.1.1
   2-Oxoglutarate + L-Aspartate ⇌ L-Glutamate + Oxaloacetate  (cytosol)
   Genes: NZ_DS362220.1_144831_143671 or NZ_DS362231.1_21571_22740 or NZ_DS362236.1_40060_38915 or NZ_DS362241.1_117637_119247 or NZ_DS362247.1_263110_261971 or NZ_DS362249.1_19696_18503

4. L-Phenylalanine:2-oxoglutarate aminotransferase, EC 2.6.1.1, 2.6.1.57, 2.6.1.27
   2-Oxoglutarate + L-Phenylalanine ⇌ L-Glutamate + Phenylpyruvate  (cytosol)
   Genes: NZ_DS362220.1_144831_143671 or NZ_DS362231.1_21571_22740 or NZ_DS362236.1_40060_38915 or NZ_DS362241.1_117637_119247 or NZ_DS362247.1_263110_261971 or NZ_DS362249.1_19696_18503

5. L-Tyrosine:2-oxoglutarate aminotransferase, EC 2.6.1.1
   2-Oxoglutarate + L-Tyrosine ⇌ L-Glutamate + p-hydroxyphenylpyruvate  (cytosol)
   Genes: NZ_DS362220.1_144831_143671 or NZ_DS362231.1_21571_22740 or NZ_DS362236.1_40060_38915 or NZ_DS362241.1_117637_119247 or NZ_DS362247.1_263110_261971 or NZ_DS362249.1_19696_18503

6. L-Cysteine:2-oxoglutarate aminotransferase, EC 2.6.1.1
   2-Oxoglutarate + L-Cysteine ⇌ L-Glutamate + Mercaptopyruvate  (cytosol)
   Genes: NZ_DS362220.1_144831_143671 or NZ_DS362231.1_21571_22740 or NZ_DS362236.1_40060_38915 or NZ_DS362241.1_117637_119247 or NZ_DS362247.1_263110_261971 or NZ_DS362249.1_19696_18503

7. L-Cysteate:2-oxoglutarate aminotransferase, EC 2.6.1.1
   2-Oxoglutarate + L-Cysteate ⇌ L-Glutamate + 3-Sulfopyruvate  (cytosol)
   Genes: NZ_DS362220.1_144831_143671 or NZ_DS362231.1_21571_22740 or NZ_DS362236.1_40060_38915 or NZ_DS362241.1_117637_119247 or NZ_DS362247.1_263110_261971 or NZ_DS362249.1_19696_18503

8. 3-Sulfino-L-alanine:2-oxoglutarate aminotransferase, EC 2.6.1.1
   2-Oxoglutarate + 3-Sulfinoalanine ⇌ L-Glutamate + 3-Sulfinopyruvate  (cytosol)
   Genes: NZ_DS362220.1_144831_143671 or NZ_DS362231.1_21571_22740 or NZ_DS362236.1_40060_38915 or NZ_DS362241.1_117637_119247 or NZ_DS362247.1_263110_261971 or NZ_DS362249.1_19696_18503

9. L-erythro-4-Hydroxyglutamate:2-oxoglutarate aminotransferase, EC 2.6.1.1
   2-Oxoglutarate + (2S,4R)-2-amino-4-hydroxypentanedioate ⇌ L-Glutamate + (2R)-2-hydroxy-4-oxopentanedioate  (cytosol)
   Genes: NZ_DS362220.1_144831_143671 or NZ_DS362231.1_21571_22740 or NZ_DS362236.1_40060_38915 or NZ_DS362241.1_117637_119247 or NZ_DS362247.1_263110_261971 or NZ_DS362249.1_19696_18503

10. alanine racemase, EC 5.1.1.1
   L-Alanine ⇌ D-Alanine  (cytosol)
   Genes: NZ_DS362220.1_144831_143671 or NZ_DS362236.1_40060_38921

11. GTP:pyruvate 2-O-phosphotransferase, EC 2.7.1.40
   H+ + Phosphoenolpyruvate + GDP → Pyruvate + GTP  (cytosol)
   Genes: NZ_DS362248.1_325996_324602

12. CTP:pyruvate 2-O-phosphotransferase, EC 2.7.1.40
   H+ + Phosphoenolpyruvate + CDP → Pyruvate + CTP  (cytosol)
   Genes: NZ_DS362248.1_325996_324602

13. UTP:pyruvate 2-O-phosphotransferase, EC 2.7.1.40
   H+ + UDP + Phosphoenolpyruvate → Pyruvate + UTP  (cytosol)
   Genes: NZ_DS362248.1_325996_324602

14. ITP:pyruvate 2-O-phosphotransferase, EC 2.7.1.40
   H+ + Phosphoenolpyruvate + IDP → Pyruvate + ITP  (cytosol)
   Genes: NZ_DS362248.1_325996_324602

15. dATP:pyruvate 2-O-phosphotransferase, EC 2.7.1.40
   H+ + Phosphoenolpyruvate + dADP → Pyruvate + dATP  (cytosol)
   Genes: NZ_DS362248.1_325996_324602

16. dGTP:pyruvate 2-O-phosphotransferase, EC 2.7.1.40
   H+ + Phosphoenolpyruvate + dGDP → Pyruvate + dGTP  (cytosol)
   Genes: NZ_DS362248.1_325996_324602

17. NTP:pyruvate O2-phosphotransferase, EC 2.7.1.40
   H+ + Phosphoenolpyruvate + NDP → Pyruvate + NTP  (cytosol)
   Genes: NZ_DS362248.1_325996_324602

Subsystem: anaerobic energy metabolism (invertebrates, cytosol)